1 2 Propanediol Catabolism in an organism or community that the file does not name
Subsystem of P1_B8 (Mvgnu/glyclact), a genome-scale metabolic model of an organism or community that the file does not name. It holds 3 reactions and 3 genes.
The model file names no subsystems; reactions are grouped by the subsystem or pathway that their identifiers have in BiGG, VMH, KEGG or MetaCyc, so a group may be only a fragment of its pathway.

1. R Propane 1 2 diol dehydratase (12PPDRDH)
   (R)-Propane-1,2-diol -> H2O + Propanal  (cytosol)

2. Alcohol dehydrogenase Propanal (ALCD3ir), EC 1.1.1.1, 1.1.1.2, 1.1.1.202, 1.1.1.21, 1.1.1.51
   H+ + NADH + Propanal <-> NAD+ + 1-Propanol  (cytosol)
   Genes: MOOJMJEB_03070

3. Methylmalonate-semialdehyde dehydrogenase (propanol) (MMSAD2), EC 1.2.1.87
   CoA + NAD+ + Propanal -> H+ + NADH + Propanoyl-CoA  (cytosol)
   Genes: MOOJMJEB_03192 or MOOJMJEB_03312

Genes: MOOJMJEB_03070, MOOJMJEB_03192, MOOJMJEB_03312